Path2Models BMID000000142051: Lipoic acid metabolism
Organism: Chlamydia psittaci GR9
4 reactions and 3 genes.
The model assigns no subsystems; reactions are grouped by the KEGG pathway of their KEGG reaction, so a group may be only a fragment of its pathway. Arrows are two-way because the pipeline did not curate directions.

1. octanoyl-[acp]:sulfur sulfurtransferase (MNXR60507_i), EC 2.8.1.8
   2 5'-deoxyadenosine + 2 L-methionine zwitterion + Lipoyl-[acp] <-> 2 S-adenosyl-L-methionine + 2 a sulfur acceptor + octanoyl-[acyl-carrier protein]  (intracellular)
   Genes: B598_1001
   KEGG R07768

2. protein N6-(octanoyl)lysine:sulfur sulfurtransferase (MNXR60506_i), EC 2.8.1.8
   2 5'-deoxyadenosine + 2 L-methionine zwitterion + a [lipoyl-carrier protein] N6-lipoyl-L-lysine <-> 2 S-adenosyl-L-methionine + Protein N6-(octanoyl)lysine + 2 a sulfur acceptor  (intracellular)
   Genes: B598_1001
   KEGG R07767

3. R07771 (MNXR60509_i), EC 2.7.7.63
   AMP + a [lipoyl-carrier protein] N6-lipoyl-L-lysine <-> lipoyl-AMP(1-) + apoprotein  (intracellular)
   Genes: B598_0139 or B598_0389
   KEGG R07771

4. ATP:lipoate adenylyltransferase (MNXR8719_i), EC 2.7.7.63
   H(+) + lipoate + ATP <-> diphosphate(3-) + lipoyl-AMP(1-)  (intracellular)
   Genes: B598_0139 or B598_0389
   KEGG R07770

Genes: B598_1001, B598_0139, B598_0389